# Biosynthesis of various antibiotics - Streptomyces sp. 769
KEGG pathway stre00998
Organism: Streptomyces sp. 769 (Prokaryotes > Bacteria > Actinomycetota > Streptomyces)
The steps and any description are KEGG's general ones. This genome's genes are matched to them by orthology.
Class: Metabolism > Biosynthesis of other secondary metabolites

[Reactions]
- Anthraniloyl-CoA => 2-Methylquinolin-4-ol. Anthraniloyl-CoA + 2 Malonyl-CoA <=> 2-Methylquinolin-4-ol + 3 CO2 + 3 CoA (R12049, EC 2.3.1.-). Catalysed by acyl carrier protein: GZL_08639, GZL_08509, GZL_08976, GZL_09033, GZL_06099, GZL_01502, GZL_01426, GZL_00533.
- L-Aspartate => (2S)-2-Nitrobutanedioate. L-Aspartate + 3 NADPH + 3 H+ + 3 Oxygen <=> (2S)-2-Nitrobutanedioate + 3 NADP+ + 4 H2O (R12907, EC 1.14.13.248). Catalysed by L-aspartate N-monooxygenase (nitrosuccinate-forming): GZL_07531, GZL_06149.
- (2S)-2-Nitrobutanedioate => Nitrite. (2S)-2-Nitrobutanedioate <=> Fumarate + Nitrite (R12947, EC 4.3.99.5). Catalysed by nitrosuccinate lyase: GZL_07532.
- 1-Deoxypentalenate => Pentalenate. 1-Deoxypentalenate + Reduced ferredoxin + Oxygen <=> Pentalenate + Oxidized ferredoxin + H2O (R10158, EC 1.14.15.11). Catalysed by pentalenic acid synthase: GZL_02304.
- O-Phospho-L-serine => N-[(2S)-2-Amino-2-carboxyethyl]-L-glutamate. O-Phospho-L-serine + L-Glutamate <=> N-[(2S)-2-Amino-2-carboxyethyl]-L-glutamate + Orthophosphate (R11705, EC 2.5.1.140). Catalysed by N-(2-amino-2-carboxyethyl)-L-glutamate synthase: GZL_07298.
